Nucleotide metabolism - Pseudomonas tensinigenes
KEGG pathway ptz01232
Organism: Pseudomonas tensinigenes (Prokaryotes > Bacteria > other Gammaproteobacteria > Pseudomonas)
Genes are placed on KEGG's reference pathway by orthology. The organism may not use every step.
Class: Pathway map

## Deoxyribonucleotide biosynthesis, ADP/GDP/CDP/UDP => dATP/dGTP/dCTP/dUTP (module M00053, complete in this genome)
(1) ADP => dADP. dADP + Thioredoxin disulfide + H2O <=> Thioredoxin + ADP (R02017, EC 1.17.4.1). Catalysed by ribonucleoside-diphosphate reductase alpha chain: HU718_022830; ribonucleoside-diphosphate reductase beta chain: HU718_023305.
(2) dADP <=> dATP. ATP + dADP <=> ADP + dATP (R01137, EC 2.7.4.6). Catalysed by nucleoside-diphosphate kinase: ndk (HU718_024930).
(3) New starting compound: GDP => dGDP. dGDP + Thioredoxin disulfide + H2O <=> GDP + Thioredoxin (R02019, EC 1.17.4.1). Catalysed by ribonucleoside-diphosphate reductase alpha chain: HU718_022830; ribonucleoside-diphosphate reductase beta chain: HU718_023305.
(4) dGDP <=> dGTP. ATP + dGDP <=> ADP + dGTP (R01857, EC 2.7.4.6). Catalysed by nucleoside-diphosphate kinase: ndk.
(5) New starting compound: CDP => dCDP. dCDP + Thioredoxin disulfide + H2O <=> Thioredoxin + CDP (R02024, EC 1.17.4.1). Catalysed by ribonucleoside-diphosphate reductase alpha chain: HU718_022830; ribonucleoside-diphosphate reductase beta chain: HU718_023305.
(6) dCDP <=> dCTP. ATP + dCDP <=> ADP + dCTP (R02326, EC 2.7.4.6). Catalysed by nucleoside-diphosphate kinase: ndk.
(7) New starting compound: UDP <=> dUDP. dUDP + Thioredoxin disulfide + H2O <=> Thioredoxin + UDP (R02018, EC 1.17.4.1). Catalysed by ribonucleoside-diphosphate reductase alpha chain: HU718_022830; ribonucleoside-diphosphate reductase beta chain: HU718_023305.
(8) dUDP <=> dUTP. ATP + dUDP <=> ADP + dUTP (R02331, EC 2.7.4.6). Catalysed by nucleoside-diphosphate kinase: ndk.

## Pyrimidine deoxyribonucleotide biosynthesis, UDP => dTTP (module M00938, complete in this genome)
(1) UDP <=> dUDP. Reaction R02018 (HU718_022830, HU718_023305), as in step 7 of module M00053.
(2) dUDP <=> dUTP. Reaction R02331 (ndk), as in step 8 of module M00053.
(3) dUTP => dUMP. dUTP + H2O <=> dUMP + Diphosphate (R02100, EC 3.6.1.23). Catalysed by dUTP diphosphatase: dut (HU718_000125).
(4) dUMP => dTMP. dUMP + 5,10-Methylenetetrahydrofolate <=> Dihydrofolate + dTMP (R02101, EC 2.1.1.45). Catalysed by thymidylate synthase: HU718_028905.
(5) dTMP => dTDP. ATP + dTMP <=> ADP + dTDP (R02094, EC 2.7.4.9). Catalysed by dTMP kinase: tmk (HU718_022335).
(6) dTDP <=> dTTP. ATP + dTDP <=> ADP + dTTP (R02093, EC 2.7.4.6). Catalysed by nucleoside-diphosphate kinase: ndk.

## Guanine ribonucleotide biosynthesis, IMP => GDP,GTP (module M00050, complete in this genome)
(1) IMP => Xanthosine 5'-phosphate. IMP + NAD+ + H2O <=> Xanthosine 5'-phosphate + NADH + H+ (R01130, EC 1.1.1.205). Catalysed by IMP dehydrogenase: guaB (HU718_024845).
(2) Xanthosine 5'-phosphate => GMP. ATP + Xanthosine 5'-phosphate + Ammonia <=> AMP + Diphosphate + GMP (R01230, EC 6.3.5.2). Catalysed by GMP synthase (glutamine-hydrolysing): guaA (HU718_024840). Alternatively: ATP + Xanthosine 5'-phosphate + L-Glutamine + H2O <=> AMP + Diphosphate + GMP + L-Glutamate (R01231, EC 6.3.5.2). Catalysed by GMP synthase (glutamine-hydrolysing): guaA.
(3) GMP <=> GDP. ATP + GMP <=> ADP + GDP (R00332, EC 2.7.4.8). Catalysed by guanylate kinase: gmk (HU718_000170).
(4) GDP <=> GTP. ATP + GDP <=> ADP + GTP (R00330, EC 2.7.4.6). Catalysed by nucleoside-diphosphate kinase: ndk.

## Pyrimidine ribonucleotide biosynthesis, UMP => UDP/UTP,CDP/CTP (module M00052, complete in this genome)
(1) UMP <=> UDP. ATP + UMP <=> ADP + UDP (R00158, EC 2.7.4.22). Catalysed by uridylate kinase: pyrH (HU718_006635).
(2) UDP <=> UTP. ATP + UDP <=> ADP + UTP (R00156, EC 2.7.4.6). Catalysed by nucleoside-diphosphate kinase: ndk.
(3) UTP => CTP. ATP + UTP + Ammonia <=> ADP + Orthophosphate + CTP (R00571, EC 6.3.4.2). Catalysed by CTP synthase: HU718_006715. Alternatively: ATP + UTP + L-Glutamine + H2O <=> ADP + Orthophosphate + CTP + L-Glutamate (R00573, EC 6.3.4.2). Catalysed by CTP synthase: HU718_006715.
(4) CTP <=> CDP. ATP + CDP <=> ADP + CTP (R00570, EC 2.7.4.6). Catalysed by nucleoside-diphosphate kinase: ndk.

## Adenine ribonucleotide degradation, AMP => Urate (module M00958, complete in this genome)
(1) AMP => IMP. Reaction R00181. No gene is listed for this step.
(2) IMP => Inosine. IMP + H2O <=> Inosine + Orthophosphate (R01126, EC 3.1.3.5, 3.1.3.-). Catalysed by 5'-nucleotidase: HU718_021625; 5'/3'-nucleotidase: surE (HU718_006765); GMP/IMP 5'-nucleotidase: yrfG (HU718_002440).
(3) From the substrate of step 1: AMP => Adenosine. AMP + H2O <=> Adenosine + Orthophosphate (R00183, EC 3.1.3.5). Catalysed by 5'-nucleotidase: HU718_021625; 5'/3'-nucleotidase: surE.
(4) Adenosine => Inosine. Adenosine + H2O <=> Inosine + Ammonia (R01560, EC 3.5.4.4). Catalysed by purine-nucleoside/S-methyl-5'-thioadenosine phosphorylase / adenosine deaminase: pgeF (HU718_026130).
(5) Inosine <=> Hypoxanthine. Inosine + Orthophosphate <=> Hypoxanthine + alpha-D-Ribose 1-phosphate (R01863, EC 2.4.2.1). Catalysed by purine-nucleoside/S-methyl-5'-thioadenosine phosphorylase / adenosine deaminase: pgeF; purine/pyrimidine-nucleoside phosphorylase: HU718_021200.
(6) Hypoxanthine => Xanthine. Hypoxanthine + NAD+ + H2O <=> Xanthine + NADH + H+ (R01768, EC 1.17.1.4). Catalysed by xanthine dehydrogenase YagR molybdenum-binding subunit: HU718_017850, HU718_018535; xanthine dehydrogenase YagS FAD-binding subunit: HU718_018530; xanthine dehydrogenase small subunit: xdhA (HU718_010270); xanthine dehydrogenase large subunit: xdhB (HU718_010265); xanthine dehydrogenase YagT iron-sulfur-binding subunit: paoA (HU718_018525).
(7) Xanthine => Urate. Xanthine + NAD+ + H2O <=> Urate + NADH + H+ (R02103, EC 1.17.1.4). Catalysed by xanthine dehydrogenase YagR molybdenum-binding subunit: HU718_017850, HU718_018535; xanthine dehydrogenase YagS FAD-binding subunit: HU718_018530; xanthine dehydrogenase small subunit: xdhA; xanthine dehydrogenase large subunit: xdhB; xanthine dehydrogenase YagT iron-sulfur-binding subunit: paoA.

## Adenine ribonucleotide biosynthesis, IMP => ADP,ATP (module M00049, complete in this genome)
(1) IMP => N6-(1,2-Dicarboxyethyl)-AMP. GTP + IMP + L-Aspartate <=> GDP + Orthophosphate + N6-(1,2-Dicarboxyethyl)-AMP (R01135, EC 6.3.4.4). Catalysed by adenylosuccinate synthase: HU718_003675.
(2) N6-(1,2-Dicarboxyethyl)-AMP => AMP. N6-(1,2-Dicarboxyethyl)-AMP <=> Fumarate + AMP (R01083, EC 4.3.2.2). Catalysed by adenylosuccinate lyase: purB (HU718_019215).
(3) AMP <=> ADP. ATP + AMP <=> 2 ADP (R00127, EC 2.7.4.3). Catalysed by adenylate kinase: adk (HU718_006470).
(4) ADP <=> ATP. ATP + NDP <=> ADP + Nucleoside triphosphate (R00331, EC 2.7.4.6). Catalysed by nucleoside-diphosphate kinase: ndk.

## Guanine ribonucleotide degradation, GMP => Urate (module M00959, complete in this genome)
(1) GMP => Guanosine. GMP + H2O <=> Guanosine + Orthophosphate (R01227, EC 3.1.3.5, 3.1.3.-). Catalysed by 5'-nucleotidase: HU718_021625; 5'/3'-nucleotidase: surE; GMP/IMP 5'-nucleotidase: yrfG.
(2) Guanosine <=> Guanine. Guanosine + Orthophosphate <=> Guanine + alpha-D-Ribose 1-phosphate (R02147, EC 2.4.2.1). Catalysed by purine-nucleoside/S-methyl-5'-thioadenosine phosphorylase / adenosine deaminase: pgeF; purine/pyrimidine-nucleoside phosphorylase: HU718_021200.
(3) Guanine => Xanthine. Guanine + H2O <=> Xanthine + Ammonia (R01676, EC 3.5.4.3). Catalysed by guanine deaminase: guaD (HU718_010255).
(4) Xanthine => Urate. Reaction R02103 (HU718_017850, HU718_018535, HU718_018530, xdhA, xdhB, paoA), as in step 7 of module M00958.

## Further reactions
AMP => Adenine. AMP + H2O <=> Adenine + D-Ribose 5-phosphate (R00182, EC 3.2.2.4). Catalysed by AMP nucleosidase: amn (HU718_026690); pyrimidine/purine-5'-nucleotide nucleosidase: ppnN (HU718_012535).
Adenine <=> AMP. AMP + Diphosphate <=> Adenine + 5-Phospho-alpha-D-ribose 1-diphosphate (R00190, EC 2.4.2.7). Catalysed by adenine phosphoribosyltransferase: HU718_010335.
Adenine => Hypoxanthine. Adenine + H2O <=> Hypoxanthine + Ammonia (R01244, EC 3.5.4.2). Catalysed by adenine deaminase: HU718_004405.
Hypoxanthine => IMP. IMP + Diphosphate <=> Hypoxanthine + 5-Phospho-alpha-D-ribose 1-diphosphate (R01132, EC 2.4.2.8). Catalysed by hypoxanthine phosphoribosyltransferase: HU718_025520.
dGTP => Deoxyguanosine. dGTP + H2O <=> Deoxyguanosine + Triphosphate (R01856, EC 3.1.5.1). Catalysed by dGTPase: HU718_021305.
dGMP => Deoxyguanosine. dGMP + H2O <=> Deoxyguanosine + Orthophosphate (R01968, EC 3.1.3.5). Catalysed by 5'-nucleotidase: HU718_021625; 5'/3'-nucleotidase: surE.
Guanine => GMP. GMP + Diphosphate <=> Guanine + 5-Phospho-alpha-D-ribose 1-diphosphate (R01229, EC 2.4.2.22, 2.4.2.8). Catalysed by hypoxanthine phosphoribosyltransferase: HU718_025520; xanthine phosphoribosyltransferase: HU718_000010.
dGMP <=> dGDP. ATP + dGMP <=> ADP + dGDP (R02090, EC 2.7.4.8). Catalysed by guanylate kinase: gmk.
CMP => Cytosine. CMP + H2O <=> Cytosine + D-Ribose 5-phosphate (R00510, EC 3.2.2.10). Catalysed by pyrimidine/purine-5'-nucleotide nucleosidase: ppnN.
Cytosine => Uracil. Cytosine + H2O <=> Uracil + Ammonia (R00974, EC 3.5.4.1). Catalysed by cytosine/creatinine deaminase: codA (HU718_020285).
Uracil => UMP. UMP + Diphosphate <=> Uracil + 5-Phospho-alpha-D-ribose 1-diphosphate (R00966, EC 2.4.2.9). Catalysed by uracil phosphoribosyltransferase: upp (HU718_025525); pyrimidine operon attenuation protein / uracil phosphoribosyltransferase: pyrR (HU718_028590).
UMP => Uridine. UMP + H2O <=> Uridine + Orthophosphate (R00963, EC 3.1.3.5). Catalysed by 5'-nucleotidase: HU718_021625; 5'/3'-nucleotidase: surE.
UMP => Uracil. UMP + H2O <=> Uracil + D-Ribose 5-phosphate (R12955, EC 3.2.2.10). Catalysed by pyrimidine/purine-5'-nucleotide nucleosidase: ppnN.
Uridine <=> Uracil. Uridine + Orthophosphate <=> Uracil + alpha-D-Ribose 1-phosphate (R01876, EC 2.4.2.2). Catalysed by purine/pyrimidine-nucleoside phosphorylase: HU718_021200.
CMP => Cytidine. CMP + H2O <=> Cytidine + Orthophosphate (R00511, EC 3.1.3.5). Catalysed by 5'-nucleotidase: HU718_021625; 5'/3'-nucleotidase: surE.
CMP <=> CDP. ATP + CMP <=> ADP + CDP (R00512, EC 2.7.4.25). Catalysed by CMP/dCMP kinase: cmk (HU718_021925).
Cytidine <=> Cytosine. Cytidine + Orthophosphate <=> Cytosine + alpha-D-Ribose 1-phosphate (R02296, EC 2.4.2.2). Catalysed by purine/pyrimidine-nucleoside phosphorylase: HU718_021200.
dUMP => dUDP. ATP + dUMP <=> ADP + dUDP (R02098, EC 2.7.4.9). Catalysed by dTMP kinase: tmk.
dUMP => Deoxyuridine. dUMP + H2O <=> Deoxyuridine + Orthophosphate (R02102, EC 3.1.3.5). Catalysed by 5'-nucleotidase: HU718_021625; 5'/3'-nucleotidase: surE.
dCMP => Deoxycytidine. dCMP + H2O <=> Deoxycytidine + Orthophosphate (R01664, EC 3.1.3.5). Catalysed by 5'-nucleotidase: HU718_021625; 5'/3'-nucleotidase: surE.
dCMP <=> dCDP. ATP + dCMP <=> ADP + dCDP (R01665, EC 2.7.4.25). Catalysed by CMP/dCMP kinase: cmk.
dCTP => dUTP. dCTP + H2O <=> dUTP + Ammonia (R02325, EC 3.5.4.13). Catalysed by dCTP deaminase: dcd (HU718_007185).
dTMP => Thymidine. dTMP + H2O <=> Thymidine + Orthophosphate (R01569, EC 3.1.3.5). Catalysed by 5'-nucleotidase: HU718_021625; 5'/3'-nucleotidase: surE.
dTMP => Thymine. dTMP + H2O <=> Thymine + 2-Deoxy-D-ribose 1-phosphate (R12956, EC 3.2.2.10). Catalysed by pyrimidine/purine-5'-nucleotide nucleosidase: ppnN.
Thymidine <=> Thymine. Thymidine + Orthophosphate <=> Thymine + 2-Deoxy-D-ribose 1-phosphate (R01570, EC 2.4.2.2). Catalysed by purine/pyrimidine-nucleoside phosphorylase: HU718_021200.
dTTP => dTMP. dTTP + H2O <=> dTMP + Diphosphate (R11323, EC 3.6.1.9, 3.6.1.-). Catalysed by nucleoside triphosphate diphosphatase: mazG (HU718_022685); nucleoside triphosphate pyrophosphatase: HU718_005315.
Adenosine <=> Adenine. Adenosine + Orthophosphate <=> Adenine + alpha-D-Ribose 1-phosphate (R01561, EC 2.4.2.1). Catalysed by purine-nucleoside/S-methyl-5'-thioadenosine phosphorylase / adenosine deaminase: pgeF; purine/pyrimidine-nucleoside phosphorylase: HU718_021200.
Xanthine => Xanthosine 5'-phosphate. Xanthosine 5'-phosphate + Diphosphate <=> Xanthine + 5-Phospho-alpha-D-ribose 1-diphosphate (R02142, EC 2.4.2.22, 2.4.2.8). Catalysed by hypoxanthine phosphoribosyltransferase: HU718_025520; xanthine phosphoribosyltransferase: HU718_000010.
Xanthosine 5'-phosphate => Xanthosine. Xanthosine 5'-phosphate + H2O <=> Xanthosine + Orthophosphate (R02719, EC 3.1.3.5). Catalysed by 5'-nucleotidase: HU718_021625; 5'/3'-nucleotidase: surE.
Xanthosine <=> Xanthine. Xanthosine + Orthophosphate <=> Xanthine + alpha-D-Ribose 1-phosphate (R02297, EC 2.4.2.1). Catalysed by purine/pyrimidine-nucleoside phosphorylase: HU718_021200.
ATP => AMP. ATP + H2O <=> AMP + Diphosphate (R00087, EC 3.6.1.9). Catalysed by nucleoside triphosphate diphosphatase: mazG.
GTP => GMP. GTP + H2O <=> GMP + Diphosphate (R00426, EC 3.6.1.9). Catalysed by nucleoside triphosphate diphosphatase: mazG.
UTP => UMP. UTP + H2O <=> UMP + Diphosphate (R00662, EC 3.6.1.9, 3.6.1.-). Catalysed by nucleoside triphosphate diphosphatase: mazG; nucleoside triphosphate pyrophosphatase: HU718_005315; UTP pyrophosphatase: HU718_028305.
CTP => CMP. CTP + H2O <=> CMP + Diphosphate (R00515, EC 3.6.1.9, 3.6.1.-). Catalysed by nucleoside triphosphate diphosphatase: mazG; nucleoside triphosphate pyrophosphatase: HU718_005315.
XTP => Xanthosine 5'-phosphate. XTP + H2O <=> Xanthosine 5'-phosphate + Diphosphate (R02720, EC 3.6.1.66). Catalysed by XTP/dITP diphosphohydrolase: rdgB (HU718_028655).
dIDP <=> dITP. ATP + dIDP <=> ADP + dITP (R03530, EC 2.7.4.6). Catalysed by nucleoside-diphosphate kinase: ndk.
dITP => 2'-Deoxyinosine 5'-phosphate. dITP + H2O <=> 2'-Deoxyinosine 5'-phosphate + Diphosphate (R03531, EC 3.6.1.66). Catalysed by XTP/dITP diphosphohydrolase: rdgB.
2'-Deoxyinosine 5'-phosphate => Deoxyinosine. 2'-Deoxyinosine 5'-phosphate + H2O <=> Deoxyinosine + Orthophosphate (R12958, EC 3.1.3.5). Catalysed by 5'-nucleotidase: HU718_021625; 5'/3'-nucleotidase: surE.
IDP <=> ITP. ATP + IDP <=> ADP + ITP (R00722, EC 2.7.4.6). Catalysed by nucleoside-diphosphate kinase: ndk.
dAMP <=> dADP. ATP + dAMP <=> ADP + dADP (R01547, EC 2.7.4.3). Catalysed by adenylate kinase: adk.
dAMP => Deoxyadenosine. dAMP + H2O <=> Deoxyadenosine + Orthophosphate (R02088, EC 3.1.3.5). Catalysed by 5'-nucleotidase: HU718_021625; 5'/3'-nucleotidase: surE.

## Modules complete in this genome
Adenine ribonucleotide biosynthesis, IMP => ADP,ATP (M00049)
Guanine ribonucleotide biosynthesis, IMP => GDP,GTP (M00050)
Pyrimidine ribonucleotide biosynthesis, UMP => UDP/UTP,CDP/CTP (M00052)
Deoxyribonucleotide biosynthesis, ADP/GDP/CDP/UDP => dATP/dGTP/dCTP/dUTP (M00053)
Pyrimidine deoxyribonucleotide biosynthesis, UDP => dTTP (M00938)
Guanine ribonucleotide degradation, GMP => Urate (M00959)
Adenine ribonucleotide degradation, AMP => Urate (M00958)
